One subsystem of AGORA2 Bacteroides sp 9 1 42FAA, a genome-scale metabolic model of Bacteroides sp 9 1 42FAA, version 2.01: 11 reactions and 15 genes.

- D-Erythrose 4-phosphate + H2O + Phosphoenolpyruvate -> 2-Dehydro-3-deoxy-D-arabino-heptonate 7-phosphate + phosphate in the cytosol. 3-deoxy-D-arabino-heptulosonate 7-phosphate synthetase (EC 4.1.2.15), encoded by 457395.6.peg.4081.
- 2-Dehydro-3-deoxy-D-arabino-heptonate 7-phosphate -> 3-Dehydroquinate + phosphate in the cytosol. 3-dehydroquinate synthase (EC 4.2.3.4), encoded by 457395.6.peg.3863.
- 3-Dehydroquinate -> 3-Dehydroshikimate + H2O in the cytosol. 3-dehydroquinate dehydratase, irreversible (EC 4.2.1.10), encoded by 457395.6.peg.952.
- 3-Dehydroshikimate + H+ + NADPH <-> NADP+ + Shikimate in the cytosol. shikimate dehydrogenase (EC 1.1.1.25), encoded by 457395.6.peg.1731.
- ATP + Shikimate -> ADP + H+ + Shikimate 5-phosphate in the cytosol. shikimate kinase (EC 2.7.1.71), encoded by 457395.6.3107_1.peg.
- Phosphoenolpyruvate + Shikimate 5-phosphate <-> 5-O-(1-Carboxyvinyl)-3-phosphoshikimate + phosphate in the cytosol. 3-phosphoshikimate 1-carboxyvinyltransferase (EC 2.5.1.19), encoded by 457395.6.3881_6.peg.
- 5-O-(1-Carboxyvinyl)-3-phosphoshikimate -> chorismate + phosphate in the cytosol. chorismate synthase (EC 4.2.3.5), encoded by 457395.6.1735_9.peg.
- chorismate -> Prephenate in the cytosol. chorismate mutase (EC 5.4.99.5), encoded by 457395.6.4081.peg.
- L-Arogenate + Oxaloacetate <-> L-aspartate + Prephenate in the cytosol. L-arogenate:2-oxoglutarate aminotransferase (EC 2.6.1.57), encoded by 457395.6.2331_20.peg or 457395.6.2416_21.peg or 457395.6.4082_16_21.peg or 457395.6.4082_16_21.peg or 457395.6.464_21.peg or 457395.6.465_21.peg or 457395.6.634_21.peg.
- H+ + Prephenate -> CO2 + H2O + keto-phenylpyruvate in the cytosol. prephenate dehydratase (EC 4.2.1.51), encoded by 457395.6.4083_13.peg.
- 2-Oxoglutarate + L-phenylalanine <-> L-glutamate + keto-phenylpyruvate in the cytosol. Phenylalanine Transaminase (EC 2.6.1.1, 2.6.1.42, 2.6.1.5, 2.6.1.57, 2.6.1.58, 2.6.1.9), encoded by 457395.6.2331_20.peg or 457395.6.2416_21.peg or 457395.6.4082_16_21.peg or 457395.6.4082_16_21.peg or 457395.6.464_21.peg or 457395.6.465_21.peg or 457395.6.634_21.peg.

Genes: 457395.6.4081.peg, 457395.6.1735_9.peg, 457395.6.peg.4081, 457395.6.peg.3863, 457395.6.peg.952, 457395.6.2331_20.peg, 457395.6.2416_21.peg, 457395.6.4082_16_21.peg, 457395.6.464_21.peg, 457395.6.465_21.peg, 457395.6.634_21.peg, 457395.6.4083_13.peg, 457395.6.3881_6.peg, 457395.6.peg.1731, 457395.6.3107_1.peg

Subsystem: Phenylalanine metabolism